SRR9220376.asm1 (Gibbons-Lab/2021_microbiome_course_data): Histidine metabolism
Organism: an organism or community that the file does not name
13 reactions and 11 genes.
The model file names no subsystems; reactions are grouped by the subsystem or pathway that their identifiers have in BiGG, VMH, KEGG or MetaCyc, so a group may be only a fragment of its pathway.

1. Phosphoribosylpyrophosphate synthetase (PRPPS), EC 2.7.6.1
   ATP + Alpha-D-Ribose 5-phosphate ⇌ AMP + H+ + 5-Phospho-alpha-D-ribose 1-diphosphate  (cytosol)
   Genes: k141_11_1 or k141_1_11

2. ATP phosphoribosyltransferase (ATPPRT), EC 2.4.2.17
   ATP + 5-Phospho-alpha-D-ribose 1-diphosphate → Diphosphate + 1-(5-Phosphoribosyl)-ATP  (cytosol)
   Genes: k141_10_86

3. Phosphoribosyl-ATP pyrophosphatase (PRATPP), EC 3.6.1.31
   H2O + 1-(5-Phosphoribosyl)-ATP → H+ + Diphosphate + 1-(5-Phosphoribosyl)-AMP  (cytosol)
   Genes: k141_10_79 or k141_10_85 or k141_14_115

4. Phosphoribosyl-AMP cyclohydrolase (PRAMPC), EC 3.5.4.19
   H2O + 1-(5-Phosphoribosyl)-AMP → 1-(5-Phosphoribosyl)-5-[(5-phosphoribosylamino)methylideneamino]imidazole-4-carboxamide  (cytosol)
   Genes: k141_10_79 or k141_14_115

5. 1-(5-phosphoribosyl)-5-[(5-phosphoribosylamino)methylideneamino)imidazole-4-carboxamide isomerase (PRMICI), EC 5.3.1.16
   1-(5-Phosphoribosyl)-5-[(5-phosphoribosylamino)methylideneamino]imidazole-4-carboxamide ⇌ 5-[(5-phospho-1-deoxyribulos-1-ylamino)methylideneamino]-1-(5-phosphoribosyl)imidazole-4-carboxamide  (cytosol)
   Genes: k141_10_78 or k141_14_120

6. Imidazole-glycerol-3-phosphate synthase (IG3PS), EC 2.4.2.-, 4.1.3.-
   L-Glutamine + 5-[(5-phospho-1-deoxyribulos-1-ylamino)methylideneamino]-1-(5-phosphoribosyl)imidazole-4-carboxamide → 5-Amino-1-(5-Phospho-D-ribosyl)imidazole-4-carboxamide + D-erythro-1-(Imidazol-4-yl)glycerol 3-phosphate + L-Glutamate + H+  (cytosol)
   Genes: k141_10_78 or (k141_10_78 and k141_14_119)

7. Imidazoleglycerol-phosphate dehydratase (IGPDH), EC 4.2.1.19
   D-erythro-1-(Imidazol-4-yl)glycerol 3-phosphate → H2O + 3-(Imidazol-4-yl)-2-oxopropyl phosphate  (cytosol)
   Genes: k141_14_117

8. Histidinol-phosphate transaminase (HSTPT), EC 2.6.1.9
   L-Glutamate + 3-(Imidazol-4-yl)-2-oxopropyl phosphate → 2-Oxoglutarate + L-Histidinol phosphate  (cytosol)
   Genes: k141_14_116

9. Histidinol-phosphatase (HISTP), EC 3.1.3.15
   H2O + L-Histidinol phosphate → L-Histidinol + Phosphate  (cytosol)
   Genes: k141_14_117

10. Histidinol dehydrogenase, cytosol (HDH), EC 1.1.1.23
   H2O + L-Histidinol + 2 NAD+ → 3 H+ + L-Histidine + 2 NADH  (cytosol)
   Genes: k141_14_115

11. Histidinol dehydrogenase (HISTD), EC 1.1.1.23
   H2O + L-Histidinol + 2 NAD+ → 3 H+ + L-Histidine + 2 NADH  (cytosol)
   Genes: k141_14_115

12. Histidinol dehydrogenase step (Histidinal forming) (HISTDa)
   L-Histidinol + NAD+ ⇌ H+ + L-histidinal + NADH  (cytosol)
   Genes: k141_14_115

13. Histidinol dehydrogenase (histidine forming) (HISTDb)
   H2O + L-histidinal + NAD+ → 2 H+ + L-Histidine + NADH  (cytosol)
   Genes: k141_14_115